One subsystem of 189518.3 (emmamglass/PATHGENN), a genome-scale metabolic model of Leptospira interrogans serovar Lai str. 56601: 7 reactions and 15 genes.
The model file names no subsystems; reactions are grouped by the subsystem or pathway that their identifiers have in BiGG, VMH, KEGG or MetaCyc, so a group may be only a fragment of its pathway.
Identifiers like lil:LA_2315 are KEGG genes, often of other species, which seem to stand in for this genome's matching genes.

1. Myo-Inositol-1(Or 4)-Monophosphatase, EC 3.1.3.25
   Inositol 3-phosphate + H2O → Phosphate + L-Inositol  (cytosol)
   Genes: lil:LA_2315 or lie:LIF_A1313 or lil:LA_0229 or lil:LA_0033

2. myo-Inositol:NAD+ 2-oxidoreductase, EC 1.1.1.18
   NAD + L-Inositol ⇌ 2-Inosose + NADH + H+  (cytosol)
   Genes: lgn:ABM34_10260

3. Dttp:Alpha-D-Glucose-1-Phosphate Thymidylyltransferase, EC 2.7.7.24
   Glucose-1-phosphate + TTP ⇌ PPi + dTDPglucose  (cytosol)
   Genes: lil:LA_1662 or lil:LA_3802 or xyl:ET495_09035

4. Dtdp-Glucose 4,6-Dehydratase, EC 4.2.1.46
   dTDPglucose → dTDP-4-oxo-6-deoxy-D-glucose + H2O  (cytosol)
   Genes: aii:E4K63_02220 or lil:LA_1606 or lil:LA_1661

5. dTDP-4-dehydro-6-deoxy-D-glucose 3,5-epimerase, EC 5.1.3.13
   dTDP-4-oxo-6-deoxy-D-glucose ⇌ dTDP-4-oxo-L-rhamnose  (cytosol)
   Genes: lil:LA_1633 or lil:LA_1659

6. Dtdp-4-Dehydrorhamnose Reductase, EC 1.1.1.133
   NADPH + H+ + dTDP-4-oxo-L-rhamnose ⇌ dTDP-rhamnose + NADP  (cytosol)
   Genes: lil:LA_1660

7. Hexokinase, EC 2.7.1.1, 2.7.1.2
   ATP + D-Glucose ⇌ ADP + H+ + D-glucose-6-phosphate  (cytosol)
   Genes: lil:LA_1437

Subsystem: Streptomycin biosynthesis